AGORA2 Enterococcus faecalis 7330948 5: Heme synthesis
Organism: Enterococcus faecalis 7330948 5
7 reactions and 2 genes.

- Fe2+ + Protoporphyrin -> 2 H+ + Protoheme in the cytosol. Ferrochelatase, Cytosol, encoded by QA3_RS07420.
- L-Glutamate 1-semialdehyde <-> 5-Amino-4-oxopentanoate in the cytosol. glutamate-1-semialdehyde aminotransferase (EC 5.4.3.8), no gene assigned.
- 2 5-Amino-4-oxopentanoate -> 2 H2O + H+ + Porphobilinogen in the cytosol. Porphobilinogen Synthase (EC 4.2.1.24), no gene assigned.
- H2O + 4 Porphobilinogen -> Hydroxymethylbilane + 4 Ammonium in the cytosol. Hydroxymethylbilane Synthase (EC 2.5.1.61, 4.3.1.8), no gene assigned.
- Hydroxymethylbilane -> H2O + Uroporphyrinogen III in the cytosol. Uroporphyrinogen-Iii Synthase (EC 4.2.1.75), no gene assigned.
- 4 H+ + Uroporphyrinogen III -> 4 CO2 + Coproporphyrinogen III in the cytosol. Uroporphyrinogen Decarboxylase (Uroporphyrinogen Iii) (EC 4.1.1.37), no gene assigned.
- Coproporphyrinogen III + 2 H+ + O2 -> 2 CO2 + 2 H2O + Protoporphyrinogen IX in the cytosol. Coproporphyrinogen Oxidase (O2 Required) (EC 1.3.3.3), encoded by QA3_RS04625.